Tyrosine metabolism in Listeria monocytogenes
Subsystem of Listeria_monocytogenes_SLCC_2540 (opencobra/cobratoolbox), a genome-scale metabolic model of Listeria monocytogenes. It holds 3 reactions and 3 genes.

reaction | equation | compartment | EC | gene rule | PMID
prephenate dehydrogenase | NAD+ + Prephenate => CO2 + NADH + 3-(4-hydroxyphenyl)pyruvate | cytosol | 1.3.1.12 | 879089.6.peg.2005 | -
tyrosine transaminase | 2-Oxoglutarate + L-tyrosine <=> L-glutamate(1-) + 3-(4-hydroxyphenyl)pyruvate | cytosol | 2.6.1.1, 2.6.1.5, 2.6.1.57 | 879089.6.peg.2006 and (879089.6.peg.2405 or 879089.6.peg.2006) | -
PrephenateNADP+ oxidoreductase(decarboxylating) | NADP+ + Prephenate => NADPH + CO2 + 3-(4-hydroxyphenyl)pyruvate | cytosol | 1.3.1.13 | 879089.6.peg.2005 | -